Pathway: Sesquiterpenoid and triterpenoid biosynthesis - Halobacterium salinarum R1
KEGG pathway hsl00909
Organism: Halobacterium salinarum R1 (Prokaryotes > Archaea > Methanobacteriota > Halobacterium)
Projected from a reference pathway through KEGG orthologs, so not all of it need apply to this organism.
Class: Metabolism > Metabolism of terpenoids and polyketides

[Reactions]
- trans,trans-Farnesyl diphosphate => Presqualene diphosphate. 2 trans,trans-Farnesyl diphosphate <=> Diphosphate + Presqualene diphosphate (R00702, EC 2.5.1.21). Catalysed by farnesyl-diphosphate farnesyltransferase: fdfT (OE_2014F).
- Presqualene diphosphate => Squalene. Presqualene diphosphate + NADPH + H+ <=> Diphosphate + Squalene + NADP+ (R02872, EC 2.5.1.21). Catalysed by farnesyl-diphosphate farnesyltransferase: fdfT.
